# Cysteine and methionine metabolism - Stutzerimonas stutzeri A1501
KEGG pathway psa00270
Organism: Stutzerimonas stutzeri A1501 (Prokaryotes > Bacteria > other Gammaproteobacteria > Stutzerimonas)
Derived from the reference map by orthology, which does not show that the pathway is active here.
Class: Metabolism > Amino acid metabolism

Cysteine biosynthesis, serine => cysteine (module M00021, complete in this genome):
1) L-Serine <=> O-Acetyl-L-serine. L-Serine + Acetyl-CoA <=> O-Acetyl-L-serine + CoA (R00586, EC 2.3.1.30). Catalysed by serine O-acetyltransferase: cysE (PST_1353), PST_3026, cysE2 (PST_3044).
2) O-Acetyl-L-serine + Hydrogen sulfide => L-Cysteine. O-Acetyl-L-serine + Hydrogen sulfide <=> L-Cysteine + Acetate (R00897, EC 2.5.1.47). Catalysed by cysteine synthase: cysK (PST_2476).

Methionine biosynthesis, aspartate => homoserine => methionine (module M00017, partly present):
1) L-Aspartate => 4-Phospho-L-aspartate. ATP + L-Aspartate <=> ADP + 4-Phospho-L-aspartate (R00480, EC 2.7.2.4). Catalysed by aspartate kinase: PST_0177, lysC (PST_1370).
2) 4-Phospho-L-aspartate => L-Aspartate 4-semialdehyde. L-Aspartate 4-semialdehyde + Orthophosphate + NADP+ <=> 4-Phospho-L-aspartate + NADPH + H+ (R02291, EC 1.2.1.11). Catalysed by aspartate-semialdehyde dehydrogenase: asd-1 (PST_1775).
3) L-Aspartate 4-semialdehyde <=> L-Homoserine. L-Homoserine + NAD+ <=> L-Aspartate 4-semialdehyde + NADH + H+ (R01773, EC 1.1.1.3). Catalysed by homoserine dehydrogenase: hom (PST_1198). Alternatively: L-Homoserine + NADP+ <=> L-Aspartate 4-semialdehyde + NADPH + H+ (R01775, EC 1.1.1.3). Catalysed by homoserine dehydrogenase: hom.
4) L-Homoserine <=> O-Succinyl-L-homoserine. Succinyl-CoA + L-Homoserine <=> CoA + O-Succinyl-L-homoserine (R01777, EC 2.3.1.46). Catalysed by homoserine O-acetyltransferase/O-succinyltransferase: PST_1994, metX (PST_3970).
5) O-Succinyl-L-homoserine => L-Cystathionine. Reaction R03260. No gene is listed for this step.
6) From the product of step 3: L-Homoserine => O-Phospho-L-homoserine. Reaction R01771. No gene is listed for this step.
7) O-Phospho-L-homoserine => L-Cystathionine. Reaction R13363. No gene is listed for this step.
8) L-Cystathionine => L-Homocysteine. Reaction R01286. No gene is listed for this step.
9) L-Homocysteine => L-Methionine. 5-Methyltetrahydrofolate + L-Homocysteine <=> Tetrahydrofolate + L-Methionine (R00946, EC 2.1.1.13). Catalysed by 5-methyltetrahydrofolate--homocysteine methyltransferase: metH (PST_2223). Alternatively: 5-Methyltetrahydropteroyltri-L-glutamate + L-Homocysteine <=> Tetrahydropteroyltri-L-glutamate + L-Methionine (R04405, EC 2.1.1.14). Catalysed by 5-methyltetrahydropteroyltriglutamate--homocysteine methyltransferase: metE (PST_2850).

Methionine degradation (module M00035, partly present):
1) L-Methionine => S-Adenosyl-L-methionine. Orthophosphate + Diphosphate + S-Adenosyl-L-methionine <=> ATP + L-Methionine + H2O (R00177, EC 2.5.1.6). Catalysed by S-adenosylmethionine synthetase: metK (PST_3926).
2) S-Adenosyl-L-methionine => S-Adenosyl-L-homocysteine. Reaction R04858. No gene is listed for this step.
3) S-Adenosyl-L-homocysteine => L-Homocysteine. S-Adenosyl-L-homocysteine + H2O <=> Adenosine + L-Homocysteine (R00192, EC 3.13.2.1). Catalysed by adenosylhomocysteinase: sahH (PST_3935).
4) L-Serine + L-Homocysteine => L-Cystathionine. Reaction R01290. No gene is listed for this step.

Further reactions:
* S-Adenosylmethioninamine => 5'-Methylthioadenosine. S-Adenosylmethioninamine + Putrescine <=> 5'-Methylthioadenosine + Spermidine (R01920, EC 2.5.1.16). Catalysed by spermidine synthase: speE (PST_2426).
* 5'-Methylthioadenosine => S-Methyl-5-thio-D-ribose 1-phosphate. 5'-Methylthioadenosine + Orthophosphate <=> Adenine + S-Methyl-5-thio-D-ribose 1-phosphate (R01402, EC 2.4.2.28). Catalysed by purine-nucleoside/S-methyl-5'-thioadenosine phosphorylase / adenosine deaminase: PST_3641.
* S-Methyl-5-thio-D-ribose 1-phosphate <=> S-Methyl-5-thio-D-ribulose 1-phosphate (R04420, EC 5.3.1.23). Catalysed by methylthioribose-1-phosphate isomerase: PST_2345.
* 1,2-Dihydroxy-5-(methylthio)pent-1-en-3-one => 4-Methylthio-2-oxobutanoic acid. 1,2-Dihydroxy-5-(methylthio)pent-1-en-3-one + Oxygen <=> 4-Methylthio-2-oxobutanoic acid + Formate (R07364, EC 1.13.11.54). Catalysed by 1,2-dihydroxy-3-keto-5-methylthiopentene dioxygenase: PST_2431.
* 4-Methylthio-2-oxobutanoic acid => L-Methionine. 4-Methylthio-2-oxobutanoic acid + L-Glutamate <=> L-Methionine + 2-Oxoglutarate (R07396, EC 2.6.1.57). Catalysed by aromatic-amino-acid transaminase: aspC (PST_2998).
* Methanethiol => L-Methionine. O-Acetyl-L-homoserine + Methanethiol <=> L-Methionine + Acetate (R00651, EC 2.5.1.49). Catalysed by O-acetylhomoserine (thiol)-lyase: metY (PST_0568).
* 5'-Methylthioadenosine => 5'-S-Methyl-5'-thioinosine. 5'-Methylthioadenosine + H2O <=> 5'-S-Methyl-5'-thioinosine + Ammonia (R09660, EC 3.5.4.31). Catalysed by 5-methylthioadenosine/S-adenosylhomocysteine deaminase: PST_2322.
* 5'-S-Methyl-5'-thioinosine => S-Methyl-5-thio-D-ribose 1-phosphate. 5'-S-Methyl-5'-thioinosine + Orthophosphate <=> Hypoxanthine + S-Methyl-5-thio-D-ribose 1-phosphate (R09668, EC 2.4.2.44). Catalysed by 5'-methylthioinosine phosphorylase: PST_1738.
* 1,2-Dihydroxy-5-(methylthio)pent-1-en-3-one => 3-(Methylthio)propanoate. 1,2-Dihydroxy-5-(methylthio)pent-1-en-3-one + Oxygen <=> 3-(Methylthio)propanoate + Formate + CO (R07363, EC 1.13.11.53). Catalysed by 1,2-dihydroxy-3-keto-5-methylthiopentene dioxygenase: PST_2431.
* S-Inosyl-L-homocysteine => S-Adenosyl-L-homocysteine. S-Adenosyl-L-homocysteine + H2O <=> S-Inosyl-L-homocysteine + Ammonia (R00193, EC 3.5.4.28). Catalysed by 5-methylthioadenosine/S-adenosylhomocysteine deaminase: PST_2322.
* L-Homoserine => O-Acetyl-L-homoserine. Acetyl-CoA + L-Homoserine <=> CoA + O-Acetyl-L-homoserine (R01776, EC 2.3.1.31). Catalysed by homoserine O-acetyltransferase/O-succinyltransferase: PST_1994, metX.
* O-Acetyl-L-homoserine => L-Homocysteine. O-Acetyl-L-homoserine + Hydrogen sulfide <=> L-Homocysteine + Acetate (R01287, EC 2.5.1.49). Catalysed by O-acetylhomoserine (thiol)-lyase: metY.
* O-Acetyl-L-homoserine => L-Homocysteine. O-Acetyl-L-homoserine + Thiosulfate + Thioredoxin + H+ <=> L-Homocysteine + Sulfite + Thioredoxin disulfide + Acetate (R02026). Catalysed by O-acetylhomoserine (thiol)-lyase: metY.
* 2-Oxobutanoate <=> (S)-2-Aminobutanoate. (S)-2-Aminobutanoate + 2-Oxoglutarate <=> 2-Oxobutanoate + L-Glutamate (R10991, EC 2.6.1.42). Catalysed by branched-chain amino acid aminotransferase: ilvE (PST_3850).
* (S)-2-Aminobutanoate => gamma-L-Glutamyl-L-2-aminobutyrate. ATP + L-Glutamate + (S)-2-Aminobutanoate <=> ADP + Orthophosphate + gamma-L-Glutamyl-L-2-aminobutyrate (R10993, EC 6.3.2.2). Catalysed by glutamate---cysteine ligase: gshA (PST_0276).
* O-Succinyl-L-homoserine => L-Homocysteine. O-Succinyl-L-homoserine + Hydrogen sulfide <=> L-Homocysteine + Succinate (R01288, EC 2.5.1.-). Catalysed by O-succinylhomoserine sulfhydrylase: metZ (PST_1785).
* 3-Sulfino-L-alanine => 3-Sulfinylpyruvate. 3-Sulfino-L-alanine + 2-Oxoglutarate <=> 3-Sulfinylpyruvate + L-Glutamate (R02619, EC 2.6.1.1). Catalysed by aspartate aminotransferase: phhC (PST_3564).
* Mercaptopyruvate => Pyruvate. Mercaptopyruvate + Thioredoxin <=> Hydrogen sulfide + Pyruvate + Thioredoxin disulfide (R03105, EC 2.8.1.2). Catalysed by thiosulfate/3-mercaptopyruvate sulfurtransferase: PST_1362, rhdA (PST_3799).
* L-Cysteine <=> Mercaptopyruvate. L-Cysteine + 2-Oxoglutarate <=> Mercaptopyruvate + Glutamate (R00896, EC 2.6.1.1). Catalysed by aspartate aminotransferase: phhC.
* L-Cysteate <=> 3-Sulfopyruvate. L-Cysteate + 2-Oxoglutarate <=> 3-Sulfopyruvate + L-Glutamate (R02433, EC 2.6.1.1). Catalysed by aspartate aminotransferase: phhC.
* D-Cysteine => Pyruvate. D-Cysteine + H2O <=> Hydrogen sulfide + Ammonia + Pyruvate (R01874, EC 4.4.1.15). Catalysed by D-cysteine desulfhydrase: PST_2349.
* L-Serine => Dehydroalanine. L-Serine <=> Dehydroalanine + H2O (R00590, EC 4.3.1.17). Catalysed by L-serine dehydratase: sda-2 (PST_3559).
* O-Phospho-L-serine <=> 3-Phosphonooxypyruvate. O-Phospho-L-serine + 2-Oxoglutarate <=> 3-Phosphonooxypyruvate + L-Glutamate (R04173, EC 2.6.1.52). Catalysed by phosphoserine aminotransferase: PST_2066, serC (PST_2342).
* 3-Phosphonooxypyruvate <=> 3-Phospho-D-glycerate. 3-Phospho-D-glycerate + NAD+ <=> 3-Phosphonooxypyruvate + NADH + H+ (R01513, EC 1.1.1.95). Catalysed by D-3-phosphoglycerate dehydrogenase / 2-oxoglutarate reductase: serA (PST_0398).
* O-Phospho-L-serine => L-Cysteine. O-Phospho-L-serine + Hydrogen sulfide <=> L-Cysteine + Orthophosphate (R07274, EC 2.5.1.47). Catalysed by cysteine synthase: cysK.
* O-Acetyl-L-serine => S-Sulfo-L-cysteine. O-Acetyl-L-serine + Thiosulfate <=> S-Sulfo-L-cysteine + Acetate (R03132, EC 2.5.1.144). Catalysed by S-sulfo-L-cysteine synthase (O-acetyl-L-serine-dependent): cysM (PST_2671).

Modules complete in this genome:
* Cysteine biosynthesis, serine => cysteine (M00021)
